1305786.3 (emmamglass/ProbioticsAndWomensHealth): genome-scale metabolic model of Kingella kingae KK12
File 1305786.3.sbml in the GitHub repository emmamglass/ProbioticsAndWomensHealth.

The model has 988 reactions, 1076 metabolites and 649 genes. Metabolites by compartment: cytosol 1031, extracellular 45.
The model file names no subsystems; reactions are grouped by the subsystem or pathway that their identifiers have in BiGG, VMH, KEGG or MetaCyc, so a group may be only a fragment of its pathway.

Subsystems (reactions, genes):
- Reactions with no subsystem: 94, 78
- Purine metabolism: 74, 65
- Exchange and demand reactions: 46, 0
- Pyrimidine metabolism: 45, 42
- Fatty acid biosynthesis: 40, 19
- Transport: 38, 0
- Glycolysis / Gluconeogenesis: 24, 28
- Cysteine and methionine metabolism: 24, 24
- Arginine and proline metabolism: 23, 23
- Porphyrin and chlorophyll metabolism: 22, 26
- Lipopolysaccharide biosynthesis: 20, 23
- Ubiquinone and other terpenoid-quinone biosynthesis: 20, 18
- Metabolism of xenobiotics by cytochrome P450: 20, 3
- Glycine, serine and threonine metabolism: 19, 23
- Phenylalanine, tyrosine and tryptophan biosynthesis: 19, 32
- Pentose phosphate pathway: 18, 19
- Glycerophospholipid metabolism: 18, 13
- Valine, leucine and isoleucine biosynthesis: 17, 11
- Folate biosynthesis: 16, 14
- One carbon pool by folate: 15, 12
- Alanine, aspartate and glutamate metabolism: 14, 15
- Amino sugar and nucleotide sugar metabolism: 14, 16
- Nicotinate and nicotinamide metabolism: 13, 15
- Terpenoid backbone biosynthesis: 13, 9
- Valine, leucine and isoleucine degradation: 13, 5
- Pantothenate and CoA biosynthesis: 12, 13
- Citrate cycle (TCA cycle): 11, 13
- Pyruvate metabolism: 10, 13
- Riboflavin metabolism: 10, 10
- Lysine biosynthesis: 9, 13
- Fructose and mannose metabolism: 9, 10
- Tyrosine metabolism: 9, 4
- Vitamin B6 metabolism: 9, 8
- Phenylalanine metabolism: 8, 15
- Drug metabolism - other enzymes: 8, 6
- Peptidoglycan biosynthesis: 8, 10
- Glyoxylate and dicarboxylate metabolism: 7, 13
- Nitrogen metabolism: 7, 11
- Histidine metabolism: 7, 12
- Methane metabolism: 7, 8
- Fatty acid elongation: 7, 1
- Streptomycin biosynthesis: 6, 10
- Glutathione metabolism: 6, 7
- Limonene and pinene degradation: 6, 4
- Glucosinolate biosynthesis: 6, 1
- Aminobenzoate degradation: 5, 6
- Biotin metabolism: 5, 5
- Selenocompound metabolism: 5, 16
- Propanoate metabolism: 5, 6
- Chlorocyclohexane and chlorobenzene degradation: 5, 1
- Sulfur metabolism: 4, 4
- Drug metabolism - cytochrome P450: 4, 3
- Thiamine metabolism: 4, 4
- Steroid biosynthesis: 4, 1
- Monoterpenoid biosynthesis: 4, 1
- Carbon fixation in photosynthetic organisms: 3, 3
- Starch and sucrose metabolism: 3, 3
- Benzoate degradation: 3, 4
- D-Glutamine and D-glutamate metabolism: 3, 4
- Tryptophan metabolism: 3, 4
- Retinol metabolism: 3, 2
- Nitrotoluene degradation: 3, 2
- Fatty Acid Degradation: 3, 3
- Phenylpropanoid biosynthesis: 3, 2
- Carotenoid biosynthesis: 3, 2
- beta-Alanine metabolism: 3, 3
- Synthesis and degradation of ketone bodies: 3, 1
- Ether lipid metabolism: 2, 1
- molybdenum cofactor biosynthesis: 2, 4
- Glycerolipid metabolism: 2, 3
- Aminoacyl-tRNA biosynthesis: 2, 3
- Pentose and glucuronate interconversions: 2, 2
- Arachidonic acid metabolism: 2, 1
- Taurine and hypotaurine metabolism: 2, 3
- Inositol phosphate metabolism: 2, 2
- Butirosin and neomycin biosynthesis: 2, 2
- Chloroalkane and chloroalkene degradation: 2, 3
- D-Alanine metabolism: 2, 3
- Galactose metabolism: 2, 2
- Fluorobenzoate degradation: 2, 1
- Toluene degradation: 2, 1
- Naphthalene degradation: 2, 1
- archaetidylserine and archaetidylethanolamine biosynthesis: 2, 0
- pyruvate fermentation to acetate and lactate I: 1, 5
- superpathway of cytosolic glycolysis (plants), pyruvate dehydrogenase and TCA cycle: 1, 5
- Biosynthesis of ansamycins: 1, 1
- Kdo transfer to lipid IVA III (Chlamydia): 1, 3
- Biosynthesis of unsaturated fatty acids: 1, 3
- Styrene degradation: 1, 2
- Caprolactam degradation: 1, 2
- glycerol degradation V: 1, 1
- fatty acid beta-oxidation II (peroxisome): 1, 1
- cyanate degradation: 1, 2
- Lipoic acid metabolism: 1, 1
- enterobacterial common antigen biosynthesis: 1, 1
- Sphingolipid metabolism: 1, 1
- Steroid hormone biosynthesis: 1, 1
- N-Glycan biosynthesis: 1, 1
- Glycosphingolipid biosynthesis - ganglio series: 1, 2
- superpathway of (Kdo)2-lipid A biosynthesis: 1, 2
- superpathway of seleno-compound metabolism: 1, 2
- unsaturated, even numbered fatty acid beta-oxidation: 1, 1
- L-lysine biosynthesis I: 1, 0
- rubber biosynthesis: 1, 0
- mevalonate pathway II (archaea): 1, 0
- iron reduction and absorption: 1, 0
- L-methionine biosynthesis IV (archaea): 1, 0
- L-asparagine biosynthesis II: 1, 0
- nitrate reduction I (denitrification): 1, 0
- Bisphenol degradation: 1, 0
- poly(ribitol phosphate) wall teichoic acid biosynthesis I (B. subtilis): 1, 0
- L-leucine degradation I: 1, 0
- 4-aminophenol degradation: 1, 0
- nitrite-dependent anaerobic methane oxidation: 1, 0
- nitrogen fixation I (ferredoxin): 1, 0
- 1,3-propanediol biosynthesis (engineered): 1, 0
- assimilatory sulfate reduction II: 1, 0

Biomass reaction Biomass Reaction: 0.4 Protein biosynthesis + 0.15 RNA transcription + 0.05 DNA replication + 0.05 Lipid + 0.2 Cell Wall polymer + 0.2 Cofactor Pool + 20 H2O + 20 ATP => Biomass + 20 ADP + 20 Phosphate